One subsystem of C_beijerinckii_791 (DriesClose/Validation-PaRMMoSaHN), a genome-scale metabolic model of an organism or community that the file does not name: 58 reactions and 18 genes.

1. 2,5-dioxopentanoate:NADP+ 5-oxidoreductase, EC 1.2.1.26
   H2O + NADP + 2,5-Dioxopentanoate <-> 2 H+ + 2-Oxoglutarate + NADPH  (cytosol)
   Genes: HFBJIN_04055 or HFBJIN_10130 or HFBJIN_11770 or HFBJIN_13430 or HFBJIN_25270

2. Ethanol:NAD+ oxidoreductase, EC 1.1.1.1
   NAD + Ethanol <-> H+ + NADH + Acetaldehyde  (cytosol)
   Genes: HFBJIN_01535 or HFBJIN_08115

3. Acetaldehyde:NAD+ oxidoreductase, EC 1.2.1.5
   H2O + NAD + Acetaldehyde -> 2 H+ + NADH + Acetate  (cytosol)
   Genes: HFBJIN_04055 or HFBJIN_10130 or HFBJIN_11770 or HFBJIN_13430 or HFBJIN_25270

4. 3-aminopropanal:NAD+ oxidoreductase, EC 1.2.1.5
   2 H+ + NADH + beta-Alanine <-> H2O + NAD + 3-Aminopropanal  (cytosol)
   Genes: HFBJIN_04055 or HFBJIN_10130 or HFBJIN_11770 or HFBJIN_13430 or HFBJIN_25270

5. Glycerol:NAD+ oxidoreductase, EC 1.1.1.1
   NAD + Glycerol <-> H+ + NADH + D-Glyceraldehyde  (cytosol)
   Genes: HFBJIN_01535 or HFBJIN_08115 or HFBJIN_18060 or HFBJIN_19080

6. D-Glyceraldehyde:NAD+ oxidoreductase, EC 1.2.1.3, 1.1.1.70
   H2O + NAD + D-Glyceraldehyde -> 2 H+ + NADH + Glycerate  (cytosol)
   Genes: HFBJIN_04055 or HFBJIN_10130 or HFBJIN_11770 or HFBJIN_13430 or HFBJIN_25270

7. 4-Aminobutyraldehyde:NAD+ oxidoreductase, EC 1.2.1.3, 1.1.1.70
   H2O + NADP + 4-Aminobutanal -> 2 H+ + NADPH + GABA  (cytosol)
   Genes: HFBJIN_04055 or HFBJIN_10130 or HFBJIN_11770 or HFBJIN_13430 or HFBJIN_25270

8. Retinol:NAD+ oxidoreductase, EC 1.1.1.1
   NAD + Retinol <-> H+ + NADH + Retinal  (cytosol)
   Genes: HFBJIN_01535 or HFBJIN_08115 or HFBJIN_17920

9. Tryptamine:oxygen oxidoreductase(deaminating)(flavin-containing), EC 1.4.3.4, 1.4.3.9
   H2O + O2 + Tryptamine -> H2O2 + NH3 + Indoleacetaldehyde  (cytosol)
   Genes: HFBJIN_13560 or HFBJIN_20860

10. Indole-3-acetaldehyde:NAD+ oxidoreductase, EC 1.2.1.3, 1.1.1.70
   H2O + NAD + Indoleacetaldehyde <-> 2 H+ + NADH + Indoleacetate  (cytosol)
   Genes: HFBJIN_04055 or HFBJIN_10130 or HFBJIN_11770 or HFBJIN_13430 or HFBJIN_25270

11. Propane-1,3-diol:NAD+ 1-oxidoreductase, EC 1.1.1.1
   H+ + NADH + Propanal <-> NAD + Optal  (cytosol)
   Genes: HFBJIN_01535 or HFBJIN_08115 or HFBJIN_08875 or HFBJIN_10030 or HFBJIN_11365 or HFBJIN_12605 or HFBJIN_22385 or HFBJIN_23140

12. Tyramine:oxygen oxidoreductase(deaminating)(flavin-containing), EC 1.4.3.4, 1.4.3.9
   H2O + O2 + Tyramine -> H2O2 + NH3 + 4-Hydroxyphenylacetaldehyde  (cytosol)
   Genes: HFBJIN_13560 or HFBJIN_20860

13. 4-Hydroxyphenylethanol:NAD+ oxidoreductase, EC 1.1.1.1
   NAD + Tyrosol <-> H+ + NADH + 4-Hydroxyphenylacetaldehyde  (cytosol)
   Genes: HFBJIN_01535 or HFBJIN_08115

14. Aminoacetone:oxygen oxidoreductase(deaminating)(flavin-containing), EC 1.4.3.4, 1.4.3.9
   H2O + O2 + Aminoacetone -> H2O2 + NH3 + 2-Oxopropanal  (cytosol)
   Genes: HFBJIN_13560 or HFBJIN_20860

15. 4-[(1R)-2-Amino-1-hydroxyethyl]-1,2-benzenediol:oxygen oxidoreductase(deaminating)(flavin-containing), EC 1.4.3.4, 1.4.3.9
   H2O + O2 + Arterenol -> H2O2 + NH3 + 3,4-Dihydroxymandelaldehyde  (cytosol)
   Genes: HFBJIN_13560 or HFBJIN_20860

16. 3,4-Dihydroxyphenylethyleneglycol:NAD+ oxidoreductase, EC 1.1.1.1
   NAD + 3,4-Dihydroxyphenylethyleneglycol <-> H+ + NADH + 3,4-Dihydroxymandelaldehyde  (cytosol)
   Genes: HFBJIN_01535 or HFBJIN_08115

17. 3,4-Dihydroxymandelaldehyde:NAD+ oxidoreductase, EC 1.2.1.5
   H2O + NAD + 3,4-Dihydroxymandelaldehyde <-> 2 H+ + NADH + Dihydroxymandelic acid  (cytosol)
   Genes: HFBJIN_04055 or HFBJIN_10130 or HFBJIN_11770 or HFBJIN_13430 or HFBJIN_25270

18. 4-aminobutanal:NAD+ 1-oxidoreductase, EC 1.2.1.19, 1.5.1.35
   H2O + NAD + 4-Aminobutanal -> 2 H+ + NADH + GABA  (cytosol)
   Genes: HFBJIN_04055 or HFBJIN_10130 or HFBJIN_11770 or HFBJIN_13430 or HFBJIN_25270

19. Phenylethylalcohol:NAD+ oxidoreductase, EC 1.1.1.1
   NAD + 2-phenylethanol <-> H+ + NADH + alpha-Tolualdehyde  (cytosol)
   Genes: HFBJIN_01535 or HFBJIN_08115

20. Phenethylamine:oxygen oxidoreductase (deaminating), EC 1.4.3.4, 1.4.3.9
   H2O + O2 + Phenethylamine -> H2O2 + NH3 + alpha-Tolualdehyde  (cytosol)
   Genes: HFBJIN_13560 or HFBJIN_20860

21. 5-Hydroxytryptamine:oxygen oxidoreductase(deaminating)(flavin-containing), EC 1.4.3.4, 1.4.3.9
   H2O + O2 + Serotonin -> H2O2 + NH3 + 5-Hydroxyindoleacetaldehyde  (cytosol)
   Genes: HFBJIN_13560 or HFBJIN_20860

22. 5-Hydroxyindoleacetaldehyde:NAD+ oxidoreductase, EC 1.2.1.3, 1.1.1.70
   H2O + NAD + 5-Hydroxyindoleacetaldehyde <-> 2 H+ + NADH + 5-Hydroxyindoleacetate  (cytosol)
   Genes: HFBJIN_04055 or HFBJIN_10130 or HFBJIN_11770 or HFBJIN_13430 or HFBJIN_25270

23. 4-[(1R)-1-Hydroxy-2-(methylamino)ethyl]-1,2-benzenediol:oxygen oxidoreductase(deaminating)(flavin-containing), EC 1.4.3.4, 1.4.3.9
   H2O + O2 + L-Adrenaline -> H2O2 + Methanamine + 3,4-Dihydroxymandelaldehyde  (cytosol)
   Genes: HFBJIN_13560 or HFBJIN_20860

24. 2-Propyn-1-al:NAD+ oxidoreductase, EC 1.2.1.3, 1.1.1.70
   H2O + NAD + 2-Propyn-1-al <-> 2 H+ + NADH + Propynoate  (cytosol)
   Genes: HFBJIN_04055 or HFBJIN_10130 or HFBJIN_11770 or HFBJIN_13430 or HFBJIN_25270

25. D-Glucuronolactone:NAD+ oxidoreductase, EC 1.2.1.3, 1.1.1.70
   2 H2O + NAD + Glucurone -> 3 H+ + NADH + D-Glucarate  (cytosol)
   Genes: HFBJIN_04055 or HFBJIN_10130 or HFBJIN_11770 or HFBJIN_13430 or HFBJIN_25270

26. 4-Trimethylammoniobutanal:NAD+ 1-oxidoreductase, EC 1.2.1.47
   H2O + NAD + 4-Trimethylammoniobutanal <-> 2 H+ + NADH + gamma-butyrobetaine  (cytosol)
   Genes: HFBJIN_04055 or HFBJIN_10130 or HFBJIN_11770 or HFBJIN_13430 or HFBJIN_25270

27. (S)-Methylmalonate semialdehyde:NAD+ oxidoreductase, EC 1.2.1.3, 1.1.1.70
   H2O + NAD + 3-Oxo-2-methylpropanoate <-> 2 H+ + NADH + Methylmalonate  (cytosol)
   Genes: HFBJIN_04055 or HFBJIN_10130 or HFBJIN_11770 or HFBJIN_13430 or HFBJIN_25270

28. N-Acetylputrescine:oxygen oxidoreductase(deaminating)(flavin-containing), EC 1.4.3.4, 1.4.3.9
   H2O + O2 + N-Acetylputrescine -> H2O2 + NH3 + N4-Acetylaminobutanal  (cytosol)
   Genes: HFBJIN_13560 or HFBJIN_20860

29. N4-Acetylaminobutanal:NAD+ oxidoreductase, EC 1.2.1.3, 1.1.1.70
   H2O + NAD + N4-Acetylaminobutanal <-> 2 H+ + NADH + 4-Acetamidobutanoate  (cytosol)
   Genes: HFBJIN_04055 or HFBJIN_10130 or HFBJIN_11770 or HFBJIN_13430 or HFBJIN_25270

30. Imidazole acetaldehyde:NAD+ oxidoreductase, EC 1.2.1.3, 1.1.1.70
   H2O + NAD + Imidazole acetaldehyde <-> 2 H+ + NADH + 4-Imidazoleacetate  (cytosol)
   Genes: HFBJIN_04055 or HFBJIN_10130 or HFBJIN_11770 or HFBJIN_13430 or HFBJIN_25270

31. 4-(2-Aminoethyl)-1,2-benzenediol:oxygen oxidoreductase(deaminating)(flavin-containing), EC 1.4.3.4, 1.4.3.9
   H2O + O2 + Dopamine -> H2O2 + NH3 + Protocatechuatealdehyde  (cytosol)
   Genes: HFBJIN_13560 or HFBJIN_20860

32. 3,4-Dihydroxyphenylacetaldehyde:NAD+ oxidoreductase, EC 1.2.1.29
   H2O + NAD + Protocatechuatealdehyde <-> 2 H+ + NADH + Homoprotocatechuate  (cytosol)
   Genes: HFBJIN_04055 or HFBJIN_10130 or HFBJIN_11770 or HFBJIN_13430 or HFBJIN_25270

33. N-Methylhistamine:oxygen oxidoreductase (deaminating) (copper-containing), EC 1.4.3.4, 1.4.3.9
   H2O + O2 + 3-Methylhistamine -> H2O2 + NH3 + Methylimidazoleacetaldehyde  (cytosol)
   Genes: HFBJIN_13560 or HFBJIN_20860

34. rxn03282, EC 1.1.1.1
   NAD + 5beta-Cholestane-3alpha,7alpha,26-triol <-> H+ + NADH + 3alpha,7alpha-Dihydroxy-5beta-cholestan-26-al  (cytosol)
   Genes: HFBJIN_01535 or HFBJIN_08115

35. 3alpha,7alpha-Dihydroxy-5beta-cholestan-26-al:NAD+ oxidoreductase, EC 1.2.1.3, 1.1.1.70
   H2O + NAD + 3alpha,7alpha-Dihydroxy-5beta-cholestan-26-al <-> 2 H+ + NADH + 3alpha,7alpha-Dihydroxy-5beta-cholestanate  (cytosol)
   Genes: HFBJIN_04055 or HFBJIN_10130 or HFBJIN_11770 or HFBJIN_13430 or HFBJIN_25270

36. 3-Methoxytyramine:oxygen oxidoreductase (deaminating) (copper-containing), EC 1.4.3.4, 1.4.3.9
   H2O + O2 + 3-Methoxytyramine -> H2O2 + NH3 + 3-Methoxy-4-hydroxyphenylacetaldehyde  (cytosol)
   Genes: HFBJIN_13560 or HFBJIN_20860

37. L-Normetanephrine:oxygen oxidoreductase (deaminating) (copper-containing), EC 1.4.3.4, 1.4.3.9
   H2O + O2 + L-Normetanephrine -> H2O2 + NH3 + 3-Methoxy-4-hydroxyphenylglycolaldehyde  (cytosol)
   Genes: HFBJIN_13560 or HFBJIN_20860

38. 3-Methoxy-4-hydroxyphenylglycolaldehyde:NAD+ oxidoreductase, EC 1.2.1.5
   H2O + NAD + 3-Methoxy-4-hydroxyphenylglycolaldehyde <-> 2 H+ + NADH + Vanillylmandelic acid  (cytosol)
   Genes: HFBJIN_04055 or HFBJIN_10130 or HFBJIN_11770 or HFBJIN_13430 or HFBJIN_25270

39. L-Metanephrine:oxygen oxidoreductase (deaminating) (flavin-containing), EC 1.4.3.4, 1.4.3.9
   H2O + O2 + L-Metanephrine -> H2O2 + Methanamine + 3-Methoxy-4-hydroxyphenylglycolaldehyde  (cytosol)
   Genes: HFBJIN_13560 or HFBJIN_20860

40. 3-Hydroxykynurenamine:oxygen oxidoreductase(deaminating)(flavin-containing), EC 1.4.3.4, 1.4.3.9
   O2 + 3-Hydroxykynurenamine -> H2O2 + NH3 + Quinoline-4,8-diol  (cytosol)
   Genes: HFBJIN_13560 or HFBJIN_20860

41. 5-Hydroxykynurenamine:oxygen oxidoreductase(deaminating)(flavin-containing), EC 1.4.3.4, 1.4.3.9
   O2 + 5-Hydroxykynurenamine -> H2O2 + NH3 + Quinoline-4,6-diol  (cytosol)
   Genes: HFBJIN_13560 or HFBJIN_20860

42. Chloroacetaldehyde:NAD+ oxidoreductase, EC 1.2.1.3, 1.1.1.70
   H2O + NAD + 2-Chloroethanal <-> 2 H+ + NADH + Chloroacetic acid  (cytosol)
   Genes: HFBJIN_04055 or HFBJIN_10130 or HFBJIN_11770 or HFBJIN_13430 or HFBJIN_25270

43. 3-Methylbutanol:NAD(P) oxidoreductase, EC 1.1.1.1
   NAD + Isoamyl alcohol <-> H+ + NADH + 3-Methylbutanal  (cytosol)
   Genes: HFBJIN_01535 or HFBJIN_08115

44. Aldehyde:NAD+ oxidoreductase, EC 1.2.1.3, 1.1.1.70
   H2O + NAD + Perillaldehyde <-> 2 H+ + NADH + Perillic acid  (cytosol)
   Genes: HFBJIN_04055 or HFBJIN_10130 or HFBJIN_11770 or HFBJIN_13430 or HFBJIN_25270

45. 1-hydroxymethylnaphthalene:NAD+ oxidoreductase, EC 1.1.1.1
   NAD + 1-Naphthalenemethanol <-> H+ + NADH + 1-Naphthaldehyde  (cytosol)
   Genes: HFBJIN_01535 or HFBJIN_08115

46. (2-naphthyl)methanol:NAD+ oxidoreductase, EC 1.1.1.1
   NAD + (2-Naphthyl)methanol <-> H+ + NADH + 2-Naphthaldehyde  (cytosol)
   Genes: HFBJIN_01535 or HFBJIN_08115

47. Trichloroethanol:NAD+ oxidoreductase, EC 1.1.1.1
   H+ + NADH + Chloral hydrate -> H2O + NAD + Trichloroethanol  (cytosol)
   Genes: HFBJIN_01535 or HFBJIN_08115

48. 1-octanal dehydrogenase (NAD+), EC 1.2.1.3, 1.1.1.70
   H2O + NAD + octanal <-> 2 H+ + NADH + octanoate  (cytosol)
   Genes: HFBJIN_04055 or HFBJIN_10130 or HFBJIN_11770 or HFBJIN_13430 or HFBJIN_25270

49. fatty aldehyde dehydrogenase, EC 1.2.1.3, 1.1.1.70
   H2O + NAD + 1-Octanal <-> 2 H+ + NADH + octanoate  (cytosol)
   Genes: HFBJIN_04055 or HFBJIN_10130 or HFBJIN_11770 or HFBJIN_13430 or HFBJIN_25270

50. alcophosphamide:NAD+ oxidoreductase, EC 1.1.1.1
   H+ + NADH + Aldophosphamide <-> NAD + Alcophosphamide  (cytosol)
   Genes: HFBJIN_01535 or HFBJIN_08115

51. 2-phenyl-1,3-propanediol monocarbamate:NAD+ oxidoreductase, EC 1.1.1.1
   NAD + 2-Phenyl-1,3-propanediol monocarbamate <-> H+ + NADH + 3-Carbamoyl-2-phenylpropionaldehyde  (cytosol)
   Genes: HFBJIN_01535 or HFBJIN_08115

52. 4-hydroxy-5-phenyltetrahydro-1,3-oxazin-2-one:NAD+ oxidoreductase, EC 1.1.1.1
   NAD + 4-Hydroxy-5-phenyltetrahydro-1,3-oxazin-2-one <-> H+ + NADH + 5-Phenyl-1,3-oxazinane-2,4-dione  (cytosol)
   Genes: HFBJIN_01535 or HFBJIN_08115

53. didemethylcitalopram:oxygen oxidoreductase(deaminating)(flavin-containing), EC 1.4.3.4, 1.4.3.9
   H2O + O2 + Didemethylcitalopram -> H2O2 + NH3 + Citalopram aldehyde  (cytosol)
   Genes: HFBJIN_13560 or HFBJIN_20860

54. Citalopram:oxygen oxidoreductase(deaminating)(flavin-containing), EC 1.4.3.4, 1.4.3.9
   H2O + O2 + Citalopram -> H2O2 + Citalopram aldehyde + (CH3)2NH  (cytosol)
   Genes: HFBJIN_13560 or HFBJIN_20860

55. Demethylcitalopram:oxygen oxidoreductase(deaminating)(flavin-containing), EC 1.4.3.4, 1.4.3.9
   H2O + O2 + Demethylcitalopram -> H2O2 + Methanamine + Citalopram aldehyde  (cytosol)
   Genes: HFBJIN_13560 or HFBJIN_20860

56. trans-3-Chloro-2-propene-1-ol:NAD+ oxidoreductase, EC 1.1.1.1
   NAD + trans-3-Chloro-2-propene-1-ol <-> H+ + NADH + 3-Chloroallyl aldehyde  (cytosol)
   Genes: HFBJIN_01535 or HFBJIN_08115

57. cis-3-Chloro-2-propene-1-ol:NAD+ oxidoreductase, EC 1.1.1.1
   NAD + cis-3-Chloro-2-propene-1-ol <-> H+ + NADH + cis-3-Chloroallyl aldehyde  (cytosol)
   Genes: HFBJIN_01535 or HFBJIN_08115

58. 3-Butyn-1-al:NAD+ oxidoreductase, EC 1.2.1.3, 1.1.1.70
   H2O + NAD + 3-Butyn-1-al <-> 2 H+ + NADH + 3-Butynoate  (cytosol)
   Genes: HFBJIN_04055 or HFBJIN_10130 or HFBJIN_11770 or HFBJIN_13430 or HFBJIN_25270

Subsystem: noradrenaline and adrenaline degradation